acAMD-2_SEED_model (celawson87/reverseEcology): Arginine and proline metabolism
Organism: an organism or community that the file does not name
10 reactions and 10 genes.
The model file names no subsystems; reactions are grouped by the subsystem or pathway that their identifiers have in BiGG, VMH, KEGG or MetaCyc, so a group may be only a fragment of its pathway.

reaction | equation | compartment | EC | gene rule | PMID
rxn00929_c0: L-Proline:NAD+ 5-oxidoreductase | L-Proline + NAD ⇌ H+ + NADH + 1-Pyrroline-5-carboxylate | cytosol_0 | 1.5.1.2 | kb|g.261678.CDS.596 | -
rxn00931_c0: L-Proline:NADP+ 5-oxidoreductase | NADP + L-Proline ⇌ H+ + 1-Pyrroline-5-carboxylate + NADPH | cytosol_0 | 1.5.1.2 | kb|g.261678.CDS.596 | -
rxn00179_c0: ATP:L-glutamate 5-phosphotransferase | H+ + ATP + L-Glutamate ⇌ L-Glutamyl 5-phosphate + ADP | cytosol_0 | 2.7.2.11 | kb|g.261678.CDS.201 | -
rxn02373_c0: L-Glutamate-5-semialdehyde:NADP+ 5-oxidoreductase (phosphorylationg) | L-Glutamyl 5-phosphate + NADPH → L-Glutamate5-semialdehyde + NADP + Phosphate | cytosol_0 | 1.2.1.41 | kb|g.261678.CDS.197 | -
rxn02374_c0: L-glutamate 5-semialdehyde dehydratase (spontaneous) | L-Glutamate5-semialdehyde → H+ + H2O + 1-Pyrroline-5-carboxylate | cytosol_0 | - | unknown gene | -
rxn01459_c0: 4-Aminobutyraldehyde:NAD+ oxidoreductase | 4-Aminobutanal + NADP + H2O → 2 H+ + GABA + NADPH | cytosol_0 | 1.2.1.3 | kb|g.261678.CDS.849 or kb|g.261678.CDS.744 or kb|g.261678.CDS.740 | -
rxn00192_c0: Acetyl-CoA:L-glutamate N-acetyltransferase | L-Glutamate + Acetyl-CoA → H+ + N-Acetyl-L-glutamate + CoA | cytosol_0 | 2.3.1.1 | kb|g.261678.CDS.576 | -
rxn01851_c0: 4-aminobutanal:NAD+ 1-oxidoreductase | 4-Aminobutanal + H2O + NAD → 2 H+ + NADH + GABA | cytosol_0 | 1.2.1.3 | kb|g.261678.CDS.333 or (kb|g.261678.CDS.849 or kb|g.261678.CDS.744 or kb|g.261678.CDS.740) | -
rxn01019_c0: Carbamoyl-phosphate:L-ornithine carbamoyltransferase | Ornithine + Carbamoylphosphate → 2 H+ + Phosphate + Citrulline | cytosol_0 | 2.1.3.3 | kb|g.261678.CDS.229 | -
rxn00858_c0: Agmatine amidinohydrolase | H2O + Agmatine → Putrescine + Urea | cytosol_0 | 3.5.3.11 | kb|g.261678.CDS.340 | -

Genes: kb|g.261678.CDS.596, kb|g.261678.CDS.197, kb|g.261678.CDS.201, kb|g.261678.CDS.849, kb|g.261678.CDS.744, kb|g.261678.CDS.740, kb|g.261678.CDS.576, kb|g.261678.CDS.333, kb|g.261678.CDS.229, kb|g.261678.CDS.340